One subsystem of AGORA2 Escherichia coli KTE62, a genome-scale metabolic model of Escherichia coli KTE62, version 2.01: 26 reactions and 28 genes.

- Maltose + maltotriose -> D-glucose + Maltotetraose in the cytosol. Amylomaltase (maltotriose) (EC 2.4.1.25), encoded by A1SW_RS02475.
- H2O + alpha-Methyl-D-glucoside <-> D-glucose + methanol in the cytosol. beta-glucosidase (methyl-alpha-D-glucoside) (EC 3.2.1.21), encoded by WP_000871492.1.
- H2O + beta-Methylglucoside <-> D-glucose + methanol in the cytosol. beta-glucosidase (EC 3.2.1.21), encoded by WP_000871492.1.
- Maltose + phosphate <-> beta D-Glucose 1-phosphate + D-glucose in the cytosol. Maltose phosphorylase (EC 2.4.1.8), encoded by A1SW_RS13635 and A1SW_RS13635.
- phosphate + Trehalose <-> beta D-Glucose 1-phosphate + D-glucose in the cytosol. alpha,alpha-Trehalose:orthophosphate beta-D-glucosyltransferase (EC 2.4.1.64), encoded by A1SW_RS13635 and A1SW_RS13635.
- 2 Sucrose <-> 1F-beta-D-Fructosylsucrose + D-glucose in the cytosol. Sucrose:sucrose 1F-beta-D-fructosyltransferase, encoded by A1SW_RS16460 or WP_001298298.1.
- Maltose + Maltotetraose -> D-glucose + maltopentaose in the cytosol. Amylomaltase (maltotetraose) (EC 2.4.1.25), encoded by A1SW_RS02475.
- Maltose + maltopentaose -> D-glucose + Maltohexaose in the cytosol. Amylomaltase (maltopentaose) (EC 2.4.1.25), encoded by A1SW_RS02475.
- Maltose + Maltohexaose -> D-glucose + maltoheptaose in the cytosol. Amylomaltase (maltohexaose) (EC 2.4.1.25), encoded by A1SW_RS02475.
- maltoheptaose + phosphate <-> D-Glucose 1-phosphate + Maltohexaose in the cytosol. Maltodextrin phosphorylase (maltoheptaose) (EC 2.4.1.1), encoded by WP_000081928.1 or A1SW_RS02470.
- 3-Phospho-D-glyceroyl phosphate + D-Glucose 1-phosphate -> 3-Phospho-D-glycerate + Alpha-D-Glucose 1,6-bisphosphate in the cytosol. 3 phospho D glyceroyl phosphate alpha D glucose 1 phosphate 6 phosphotransferase, encoded by A1SW_RS07450.
- 2 D-Glucose 1-phosphate + H+ -> Alpha-D-Glucose 1,6-bisphosphate + D-glucose in the cytosol. D Glucose 1 phosphate D glucose 1 phosphate 6 phosphotransferase irreversible, encoded by WP_001297976.1.
- maltopentaose + phosphate <-> D-Glucose 1-phosphate + Maltotetraose in the cytosol. Maltodextrin phosphorylase (maltopentaose) (EC 2.4.1.1), encoded by WP_000081928.1 or A1SW_RS02470.
- Maltohexaose + phosphate <-> D-Glucose 1-phosphate + maltopentaose in the cytosol. Maltodextrin phosphorylase (maltohexaose) (EC 2.4.1.1), encoded by WP_000081928.1 or A1SW_RS02470.
- cellobiose + H2O -> 2 D-glucose in the cytosol. 1,4-beta-D-Glucan glucohydrolase (EC 3.2.1.21), encoded by WP_000871492.1.
- ATP + cellobiose -> 6-Phospho-beta-D-glucosyl-(1,4)-D-glucose + ADP + H+ in the cytosol. beta-glucoside kinase, cellobiose kinase, encoded by A1SW_RS15705 or WP_001116600.1.
- ADP alpha-D-glucoside(2-) -> ADP + Glycogen + H+ in the cytosol. glycogen synthase (ADPGlc) (EC 2.4.1.21), encoded by A1SW_RS02380.
- Glycogen + phosphate -> D-Glucose 1-phosphate in the cytosol. glycogen phosphorylase, encoded by (WP_000081928.1 or A1SW_RS02470) or (WP_000993444.1 or A1SW_RS02385).
- H2O + Maltose -> 2 D-glucose in the cytosol. Alpha-Glucosidase (EC 3.2.1.20), encoded by WP_000695435.1 or A1SW_RS19080.
- H2O + Maltose 6-phosphate -> D-Glucose 6-phosphate + D-glucose in the cytosol. maltose-6-phosphate hydrolase (EC 3.2.1.122), no gene assigned.
- D-Glucose 6-phosphate + UDPglucose -> H+ + alpha,alpha-Trehalose 6-phosphate + UDP in the cytosol. alpha,alpha-trehalose-phosphate synthase (UDP-forming) (EC 2.4.1.15), encoded by A1SW_RS11365.
- H2O + alpha,alpha-Trehalose 6-phosphate -> D-Glucose 6-phosphate + D-glucose in the cytosol. trehalose-6-phosphate hydrolase (EC 3.2.1.93), encoded by A1SW_RS22195.
- H2O + alpha,alpha-Trehalose 6-phosphate -> phosphate + Trehalose in the cytosol. trehalose-phosphatase (EC 3.1.3.12), encoded by A1SW_RS11360.
- H2O + Trehalose -> 2 D-glucose in the cytosol. Alpha, Alpha-Trehalase (EC 3.2.1.28), encoded by (A1SW_RS14475 or WP_000841739.1 or WP_000934214.1) or A1SW_RS01885 or (WP_000945903.1 or A1SW_RS12675).
- Acetyl-CoA + Maltose <-> Acetyl-maltose + CoA in the cytosol. maltose O-acetyltransferase (EC 2.3.1.79), encoded by A1SW_RS18805 or WP_000102543.1.
- H2O + UDPglucose -> D-Glucose 1-phosphate + 2 H+ + UMP in the cytosol. UDPglucose Pyrophosphohydrolase (EC 3.6.1.45, 3.6.1.8, 3.6.1.9), encoded by A1SW_RS18700.

Subsystem: Starch and sucrose metabolism